OptFlux repository model iYL1228: Starch and Sucrose Metabolism
Organism: Klebsiella pneumoniae subsp. pneumoniae MGH 78578
5 reactions and 9 genes.

1. beta-glucoside kinase
   ATP + cellobiose + H2O -> ADP + D-Glucose 6-phosphate + D-Glucose + H+  (cytoplasm)
   Genes: KPN_02823

2. beta-fructofuranosidase
   H2O + alpha,alpha'-Trehalose 6-phosphate <-> D-Fructose + D-Glucose 6-phosphate  (cytoplasm)
   Genes: KPN_04085

3. sucrose transport transport via diffusion (extracellular to periplasm)
   Sucrose [extracellular] <-> Sucrose [periplasm]
   Genes: KPN_00515

4. sucrose transport via PEP:Pyr  (periplasm)
   Phosphoenolpyruvate [cytoplasm] + Sucrose [periplasm] -> Pyruvate [cytoplasm] + Sucrose 6-phosphate [cytoplasm]
   Genes: KPN_00514

5. trehalose transport via PEP:Pyr PTS (periplasm), EC 2.7.1.69
   Phosphoenolpyruvate [cytoplasm] + Trehalose [periplasm] -> Pyruvate [cytoplasm] + alpha,alpha'-Trehalose 6-phosphate [cytoplasm]
   Genes: KPN_02764 and KPN_04652 and KPN_02763 and KPN_02762 or KPN_04086